mycobacterial sulfolipid biosynthesis in an organism or community that the file does not name
Subsystem of GCA_025147325.1 (dienerlab/2026_strain_course), a genome-scale metabolic model of an organism or community that the file does not name. It holds 6 reactions and 2 genes.

reaction | equation | compartment | EC | gene rule | PMID
rxn06556_c0: Dodecanoyl-[acyl-carrier-protein] hydrolase | H2O + Dodecanoyl-ACP -> H+ + ACP + ddca | cytosol | 3.1.2.21 | CP102262_1_164 or CP102262_1_3021 | -
rxn08433_c0: fatty-acyl-ACP hydrolase | H2O + Decanoyl-ACP -> H+ + ACP + Decanoate | cytosol | 3.1.2.14 | - | -
rxn08434_c0: fatty-acyl-ACP hydrolase | H2O + Myristoyl-ACP -> H+ + ACP + Myristic acid | cytosol | 3.1.2.14 | - | -
rxn08438_c0: fatty-acyl-ACP hydrolase | H2O + Octanoyl-ACP -> H+ + ACP + octanoate | cytosol | 3.1.2.14 | - | -
rxn09456_c0: fatty-acyl-ACP hydrolase | H2O + Octadecanoyl-ACP -> H+ + ACP + ocdca | cytosol | 3.1.2.14 | - | -
rxn34724_c0: RXN-9548 | H2O + Stearoyl-[acyl-carrier protein] -> H+ + ACP + ocdca | cytosol | 3.1.2.14 | - | -